One subsystem of Saccharomyces cerevisiae-O-971.67342882049 (SandraCastilloPriego/CarveFungi), a genome-scale metabolic model of Saccharomyces cerevisiae: 456 reactions and 9 genes (part 1 of 2).
The model file names no subsystems; reactions are grouped by the subsystem or pathway that their identifiers have in BiGG, VMH, KEGG or MetaCyc, so a group may be only a fragment of its pathway.

- ubiquinone-6 [mitochondrion] + NADH(2-) [cytosol] + H+ [cytosol] -> NAD(1-) [cytosol] + ubiquinol-6 [mitochondrion]. NADH:ubiquinone oxidoreductase (1.6.5.2|1.6.5.9|1.6.5.11 ), encoded by NP_013586.1 or NP_010198.1 or NP_013865.1 or NP_009608.1 or NP_009930.1 or NP_010315.1. KEGG R07358.
- NAD(1-) [cytosol] + ATP(4-) [cytosol] <-> NAD(1-) [mitochondrion] + AMP(2-) [mitochondrion] + diphosphate(3-) [mitochondrion]. NAD(1-) transport, no gene assigned.
- NADP(3-) [cytosol] + ATP(4-) [cytosol] <-> NADP(3-) [mitochondrion] + AMP(2-) [mitochondrion] + diphosphate(3-) [mitochondrion]. NADP(3-) transport, no gene assigned.
- NADP(3-) [cytosol] <-> NADP(3-) [mitochondrion]. NAD(1-) transport, no gene assigned.
- NAD(1-) [cytosol] <-> NAD(1-) [mitochondrion]. NAD(1-) transport, no gene assigned.
- NAD(1-) [cytosol] + ATP(4-) [cytosol] <-> NAD(1-) [endoplasmic reticulum] + AMP(2-) [endoplasmic reticulum] + diphosphate(3-) [endoplasmic reticulum]. NAD(1-) transport, no gene assigned.
- NADP(3-) [cytosol] + ATP(4-) [cytosol] <-> NADP(3-) [endoplasmic reticulum] + AMP(2-) [endoplasmic reticulum] + diphosphate(3-) [endoplasmic reticulum]. NADP(3-) transport, no gene assigned.
- NADP(3-) [cytosol] <-> NADP(3-) [endoplasmic reticulum]. NADP(3-) transport, no gene assigned.
- diphosphate(3-) [cytosol] <-> diphosphate(3-) [endoplasmic reticulum]. diphosphate transport, no gene assigned.
- NAD(1-) [cytosol] <-> NAD(1-) [endoplasmic reticulum]. NAD(1-) transport, no gene assigned.
- NAD(1-) [cytosol] <-> NAD(1-) [nucleus]. NAD(1-) transport, no gene assigned.
- O-acetyl-L-carnitine [cytosol] -> O-acetyl-L-carnitine [extracellular]. O-acetyl-L-carnitine transport, encoded by NP_010941.1.
- ATP(4-) [cytosol] + H2O [cytosol] -> ADP(3-) [cytosol] + H+ [extracellular] + phosphate [cytosol]. ATP maintenance (3.6.1.5|3.6.3.6) (EC 3.6.3.17), encoded by NP_015289.1 or NP_011507.1.
- ATP(4-) [cytosol] + H2O [cytosol] + L-cysteate(1-) [extracellular] <-> ADP(3-) [cytosol] + H+ [cytosol] + L-cysteate(1-) [cytosol] + phosphate [cytosol]. L-cysteate(1-) export, no gene assigned.
- ATP(4-) [cytosol] + H2O [cytosol] + sphinganine(1+) [cytosol] <-> ADP(3-) [cytosol] + H+ [cytosol] + phosphate [cytosol] + sphinganine(1+) [extracellular]. hydrogenphosphate export, no gene assigned.
- ATP(4-) [cytosol] + H2O [cytosol] + sphingosine(1+) [cytosol] <-> ADP(3-) [cytosol] + H+ [cytosol] + phosphate [cytosol] + sphingosine(1+) [extracellular]. hydrogenphosphate export, no gene assigned.
- ADP(3-) [cytosol] <-> ADP(3-) [nucleus]. ADP(3-) transport, no gene assigned.
- ash 1 g [extracellular] -> ash 1 g [cytosol]. ash 1 g export, no gene assigned.
- hydrogencarbonate [nucleus] <-> hydrogencarbonate [cytosol]. hydrogencarbonate transport, no gene assigned.
- (9Z)-hexadecenoate [cytosol] <-> (9Z)-hexadecenoate [extracellular]. (9Z)-hexadecenoate export, no gene assigned.
- (9Z)-oleate [cytosol] <-> (9Z)-oleate [extracellular]. (9Z)-octadecenoate export, no gene assigned.
- decanoate [cytosol] <-> decanoate [extracellular]. decanoate export, no gene assigned.
- dodecanoate [cytosol] <-> dodecanoate [extracellular]. dodecanoate export, no gene assigned.
- palmitate [cytosol] <-> palmitate [extracellular]. hexadecanoate export, no gene assigned.
- stearate [cytosol] <-> stearate [extracellular]. octadecanoate export, no gene assigned.
- (9Z,12Z)-linoleate [cytosol] <-> (9Z,12Z)-linoleate [extracellular]. linoleate export, no gene assigned.
- tetradecanoate [cytosol] <-> tetradecanoate [extracellular]. tetradecanoate export, no gene assigned.
- (9Z,12Z,15Z)-alpha-linolenate [cytosol] <-> (9Z,12Z,15Z)-alpha-linolenate [extracellular]. (9Z.12Z.15Z)-alpha-linolenoyl-CoA export, no gene assigned.
- cerotate [cytosol] <-> cerotate [extracellular]. cerotate export, no gene assigned.
- hexacosanoyl-CoA [cytosol] <-> hexacosanoyl-CoA [endoplasmic reticulum]. hexacosanoyl-CoA transport, no gene assigned.
- S-adenosyl-4-methylthio-2-oxobutanoate [cytosol] <-> S-adenosyl-4-methylthio-2-oxobutanoate [extracellular]. S-adenosyl-4-methylthio-2-oxobutanoate export, no gene assigned.
- 9xi-episterol [lipid particle] <-> 9xi-episterol [cytosol]. 9xi-episterol transport, no gene assigned.
- 9xi-episterol [cytosol] <-> 9xi-episterol [endoplasmic reticulum]. 9xi-episteroll transport, no gene assigned.
- ergosterol [extracellular] <-> ergosterol [cytosol]. Ergosterol export, no gene assigned.
- ergosterol [lipid particle] <-> ergosterol [cytosol]. ergosterol transport, no gene assigned.
- ergosterol [cytosol] <-> ergosterol [endoplasmic reticulum]. ergosterol transport, no gene assigned.
- lanosterol [lipid particle] <-> lanosterol [cytosol]. Lanosterol transport, no gene assigned.
- lanosterol [cytosol] <-> lanosterol [endoplasmic reticulum]. lanosterol transport, no gene assigned.
- docosaprenyl diphosphate [cytosol] <-> docosaprenyl diphosphate [extracellular]. docosaprenyldiphosphate export, no gene assigned.
- fecosterol [extracellular] <-> fecosterol [cytosol]. fecosterol export, no gene assigned.
- fecosterol [lipid particle] <-> fecosterol [cytosol]. fecosterol transport, no gene assigned.
- fecosterol [cytosol] <-> fecosterol [endoplasmic reticulum]. fecosterol transport, no gene assigned.
- zymosterol ester [lipid particle] <-> zymosterol ester [cytosol]. zymosterol ester transport, no gene assigned.
- zymosterol ester [cytosol] <-> zymosterol ester [endoplasmic reticulum]. zymosterol ester transport, no gene assigned.
- ergosterol ester [extracellular] <-> ergosterol ester [cytosol]. ergosterol ester export, no gene assigned.
- ergosteryl ester [lipid particle] <-> ergosterol ester [cytosol]. ergosterol ester transport, no gene assigned.
- ergosterol ester [cytosol] <-> ergosteryl ester [endoplasmic reticulum]. ergosterol ester transport, no gene assigned.
- episterol ester [lipid particle] <-> episterol ester [cytosol]. episterol ester transport, no gene assigned.
- episterol ester [cytosol] <-> episterol ester [endoplasmic reticulum]. episterol ester transport, no gene assigned.
- fecosterol ester [lipid particle] <-> fecosterol ester [cytosol]. fecosterol ester transport, no gene assigned.
- fecosterol ester [cytosol] <-> fecosterol ester [endoplasmic reticulum]. fecosterol ester transport, no gene assigned.
- lanosterol ester [extracellular] <-> lanosterol ester [cytosol]. lanosterol ester export, no gene assigned.
- lanosteryl ester [lipid particle] <-> lanosterol ester [cytosol]. lanosterol ester transport, no gene assigned.
- lanosterol ester [cytosol] <-> lanosteryl ester [endoplasmic reticulum]. lanosterol ester transport, no gene assigned.
- siroheme(8-) [cytosol] <-> siroheme(8-) [extracellular]. siroheme export, no gene assigned.
- ferricytochrome c [cytosol] <-> ferricytochrome c [mitochondrion]. ferricytochrome c transport, no gene assigned.
- octan-1-ol [cytosol] <-> octan-1-ol [extracellular]. octan-1-ol export, no gene assigned.
- butan-1-ol [cytosol] <-> butan-1-ol [extracellular]. butan-1-ol export, no gene assigned.
- folate(2-) [cytosol] <-> folate(2-) [extracellular]. folate export, no gene assigned.
- D-mannose inositol phosphate 1 [cytosol] <-> D-mannose inositol phosphate 1 [extracellular]. D-Mannose Inositol Phosphate export, no gene assigned.
- pseudouridine [cytosol] <-> pseudouridine [extracellular]. pseudouridine export, no gene assigned.
- guaiacol [cytosol] <-> guaiacol [extracellular]. guaiacol export, no gene assigned.
- (2E)-3-(methoxycarbonyl)pent-2-enedioate [cytosol] <-> (2E)-3-(methoxycarbonyl)pent-2-enedioate [extracellular]. (E)-3-(Methoxycarbonyl)pent-2-enedioate export, no gene assigned.
- 4-vinylguaiacol [cytosol] <-> 4-vinylguaiacol [extracellular]. 4-Vinylguaiacol export, no gene assigned.
- chitosan [cytosol] <-> chitosan [extracellular]. Chitosan export, no gene assigned.
- phytosphingosine(1+) [cytosol] <-> phytosphingosine(1+) [extracellular]. phytosphingosine(1+) export, no gene assigned.
- imidazol-4-ylacetate [cytosol] <-> imidazol-4-ylacetate [extracellular]. imidazol-4-ylacetate export, no gene assigned.
- fatty acid [lipid particle] <-> fatty acid [cytosol]. fatty acid transport, no gene assigned.
- fatty acid [cytosol] <-> fatty acid [endoplasmic reticulum]. fatti acid transport, no gene assigned.
- acyl-CoA [cytosol] <-> acyl-CoA [endoplasmic reticulum]. acyl-CoA transport, no gene assigned.
- oxaloacetate(2-) [cytosol] <-> oxaloacetate(2-) [peroxisome]. oxaloacetate(2-) transport, no gene assigned.
- sphingomyelin 26 [cytosol] <-> sphingomyelin 26 [extracellular]. sphingomyelin export, no gene assigned.
- sphingomyelin 26 [cytosol] <-> sphingomyelin 26 [endoplasmic reticulum]. sphingomyelin transport, no gene assigned.
- sphingomyelin 24 [cytosol] <-> sphingomyelin 24 [extracellular]. sphingomyelin export, no gene assigned.
- sphingomyelin 24 [cytosol] <-> sphingomyelin 24 [endoplasmic reticulum]. sphingomyelin transport, no gene assigned.
- ceramide D (C24) [cytosol] <-> ceramide D (C24) [extracellular]. ceramide C (C24) export, no gene assigned.
- ceramide D (C26) [cytosol] <-> ceramide D (C26) [extracellular]. ceramide C (C26) export, no gene assigned.
- 10-formyltetrahydrofolate(2-) [mitochondrion] <-> 10-formyltetrahydrofolate(2-) [cytosol]. 10-formyltetrahydrofolate(2-) transport, no gene assigned.
- meso-butane-2,3-diol [cytosol] <-> meso-butane-2,3-diol [extracellular]. meso-butane-2.3-diol export, no gene assigned.
- 2-dehydropantoate [cytosol] <-> 2-dehydropantoate [mitochondrion]. 2-dehydropantoate transport, no gene assigned.
- salicyl alcohol [extracellular] <-> salicyl alcohol [cytosol]. salicyl alcohol export, no gene assigned.
- 2-methylbutyl acetate [cytosol] <-> 2-methylbutyl acetate [extracellular]. 2-methylbutyl acetate export, no gene assigned.
- 2-Methylbutanal [cytosol] <-> 2-methylbutanal [extracellular]. 2-Methylbutanal export, no gene assigned.
- 2-methylpropanal [cytosol] <-> 2-methylpropanal [extracellular]. 2-methylpropanal export, no gene assigned.
- 2-oxobutanoate [cytosol] <-> 2-oxobutanoate [extracellular]. 2-Oxobutanoate export, no gene assigned.
- 2-oxobutanoate [cytosol] <-> 2-oxobutanoate [mitochondrion]. 2-Oxobutanoate transport, no gene assigned.
- 3,4-dihydroxybenzoate [extracellular] <-> 3,4-dihydroxybenzoate [cytosol]. 3.4-dihydroxybenzoate export, no gene assigned.
- 3,4-dihydroxybenzoate [cytosol] <-> 3,4-dihydroxybenzoate [mitochondrion]. 3.4-dihydroxybenzoate transport, no gene assigned.
- 3,4-dimethoxy cinnamic acid [cytosol] <-> 3,4-dimethoxy cinnamic acid [extracellular]. 3.4-dimethoxy cinnamic acid export, no gene assigned.
- 3-carboxy-3-hydroxy-4-methylpentanoate [cytosol] + H+ [cytosol] <-> 3-Carboxy-3-hydroxy-4-methylpentanoate [mitochondrion] + H+ [mitochondrion]. 3-Carboxy-3-hydroxy-4-methylpentanoate transport, no gene assigned.
- 3-methyl-2-oxobutanoate [mitochondrion] -> 3-methyl-2-oxobutanoate [cytosol]. 3-Methyl-2-oxobutanoate transport, no gene assigned.
- (S)-3-methyl-2-oxopentanoate [extracellular] <-> (S)-3-methyl-2-oxopentanoate [cytosol]. (S)-3-methyl-2-oxopentanoate export, no gene assigned.
- 3-methylthiopropanal [cytosol] <-> 3-methylthiopropanal [extracellular]. 3-methylthiopropanal export, no gene assigned.
- H+ [cytosol] + 3-(methylthio)propionate [cytosol] <-> H+ [extracellular] + 3-(methylthio)propionate [extracellular]. 3-(methylthio)propionate export, no gene assigned.
- 4-ammoniobutanal [cytosol] <-> 4-ammoniobutanal [extracellular]. 4-ammoniobutanal export, no gene assigned.
- 4-ammoniobutanal [cytosol] <-> 4-ammoniobutanal [mitochondrion]. 4-ammoniobutanal transport, no gene assigned.
- 4-hydroxybenzoate [extracellular] <-> 4-hydroxybenzoate [cytosol]. 4-Hydroxybenzoate export, no gene assigned.
- 4-hydroxybenzoate [cytosol] <-> 4-hydroxybenzoate [mitochondrion]. 4-Hydroxybenzoate transport, no gene assigned.
- (4-hydroxyphenyl)acetaldehyde [cytosol] <-> (4-hydroxyphenyl)acetaldehyde [extracellular]. (4-hydroxyphenyl)acetaldehyde export, no gene assigned.
- 4-methyl-2-oxopentanoate [cytosol] <-> 4-methyl-2-oxopentanoate [mitochondrion]. 4-Methyl-2-oxopentanoate transport, no gene assigned.
- 5-amino-4-oxopentanoate [cytosol] <-> 5-amino-4-oxopentanoate [extracellular]. 5aop_e export, no gene assigned.
- 5-amino-4-oxopentanoate [cytosol] <-> 5-amino-4-oxopentanoate [mitochondrion]. 5-amino-4-oxopentanoate transport, no gene assigned.
- 8-amino-7-oxonooic acid zwitterion [extracellular] + H+ [extracellular] <-> 8-amino-7-oxonooic acid zwitterion [cytosol] + H+ [cytosol]. 8-amino-7-oxononanoic acid zwitterion export, no gene assigned.
- 4-aminobutanoate [extracellular] + H+ [extracellular] <-> 4-aminobutanoate [cytosol] + H+ [cytosol]. 4-aminobutanoate export, no gene assigned.
- 4-aminobutanoate [cytosol] <-> 4-aminobutanoate [mitochondrion]. 4-aminobutanoate transport, no gene assigned.
- acetoacetate [cytosol] <-> acetoacetate [extracellular]. Acetoacetate export, no gene assigned.
- acetaldehyde [mitochondrion] <-> acetaldehyde [cytosol]. Acetaldehyde transport, no gene assigned.
- acetaldehyde [cytosol] <-> acetaldehyde [extracellular]. Acetaldehyde export, no gene assigned.
- ethyl acetate [cytosol] <-> ethyl acetate [extracellular]. ethyl acetate export, no gene assigned.
- acetamide [cytosol] <-> acetamide [extracellular]. acetamide export, no gene assigned.
- gamma-Amino-gamma-cyanobutanoate [extracellular] <-> gamma-amino-gamma-cyanobutanoate [cytosol]. gamma-Amino-gamma-cyanobutanoate export, no gene assigned.
- adenine [extracellular] + H+ [extracellular] <-> adenine [cytosol] + H+ [cytosol]. Adenine export, no gene assigned.
- adenosine [extracellular] + H+ [extracellular] <-> adenosine [cytosol] + H+ [cytosol]. Adenosine export, no gene assigned.
- S-adenosyl-L-homocysteine zwitterion [cytosol] <-> S-adenosyl-L-homocysteine zwitterion [mitochondrion]. S-adenosyl-L-homocysteine zwitterion transport, no gene assigned.
- 2-oxoglutarate [extracellular] + H+ [extracellular] <-> 2-oxoglutarate [cytosol] + H+ [cytosol]. 2-oxoglutarate(2-) export, no gene assigned.
- 2-oxoglutarate [cytosol] + citrate(3-) [mitochondrion] -> 2-oxoglutarate [mitochondrion] + citrate(3-) [cytosol]. 2-oxoglutarate(2-) transport, no gene assigned.
- 2-oxoglutarate [mitochondrion] + (S)-malate [cytosol] -> 2-oxoglutarate [cytosol] + (S)-malate [mitochondrion]. 2-oxoglutarate(2-)/(S)-malate(2-) transport, no gene assigned.
- 2-oxoglutarate [cytosol] <-> 2-oxoglutarate [peroxisome]. 2-oxoglutarate(2-) transport, no gene assigned.
- citrate(3-) [extracellular] + H+ [extracellular] <-> citrate(3-) [cytosol] + H+ [cytosol]. citrate(3-) export, no gene assigned.
- L-alanine zwitterion [extracellular] + H+ [extracellular] <-> L-alanine zwitterion [cytosol] + H+ [cytosol]. L-alanine zwitterion export, no gene assigned.
- L-alanine zwitterion [cytosol] <-> L-alanine zwitterion [mitochondrion]. L-alanine zwitterion transport, no gene assigned.
- L-alanine zwitterion [cytosol] <-> L-alanine zwitterion [peroxisome]. L-alanine zwitterion transport, no gene assigned.
- urea-1-carboxylate [extracellular] <-> urea-1-carboxylate [cytosol]. urea-1-carboxylate export, no gene assigned.
- allantoin [cytosol] <-> allantoin [extracellular]. allantoin export, no gene assigned.
- allantoate [extracellular] <-> allantoate [cytosol]. allantoate export, no gene assigned.
- S-adenosyl-L-methionine zwitterion [extracellular] + H+ [extracellular] <-> S-adenosyl-L-methionine zwitterion [cytosol] + H+ [cytosol]. S-adenosyl-L-methionine zwitterion export, no gene assigned.
- S-adenosyl-L-methionine zwitterion [cytosol] <-> S-adenosyl-L-methionine zwitterion [mitochondrion]. S-adenosyl-L-methionine zwitterion transport, no gene assigned.
- S-adenosyl-L-methionine zwitterion [cytosol] <-> S-adenosyl-L-methionine zwitterion [endoplasmic reticulum]. S-adenosyl-L-methionine zwitterion transport, no gene assigned.
- alpha-aminopropionitrile [extracellular] <-> alpha-aminopropionitrile [cytosol]. alpha-aminopropionitrile export, no gene assigned.
- D-arabinose [extracellular] <-> D-arabinose [cytosol]. D-Arabinose export, no gene assigned.
- arbutin [extracellular] <-> arbutin [cytosol]. arbutin export, no gene assigned.
- L-aspartate [extracellular] + 2 H+ [extracellular] <-> L-aspartate [cytosol] + 2 H+ [cytosol]. L-aspartate(1-) export, no gene assigned.
- L-aspartate [cytosol] + L-glutamate [mitochondrion] -> L-aspartate [mitochondrion] + L-glutamate [cytosol]. L-glutamate(1-) transport, no gene assigned.
- L-aspartate [mitochondrion] + H+ [mitochondrion] -> L-aspartate [cytosol] + H+ [cytosol]. L-aspartate transport, no gene assigned.
- L-aspartate [cytosol] + L-glutamate [peroxisome] -> L-aspartate [peroxisome] + L-glutamate [cytosol]. L-glutamate(1-) transport, no gene assigned.
- L-glutamate [extracellular] + 2 H+ [extracellular] <-> L-glutamate [cytosol] + 2 H+ [cytosol]. L-glutamate(1-) export, no gene assigned.
- L-glutamate [cytosol] + H+ [cytosol] <-> L-glutamate [mitochondrion] + H+ [mitochondrion]. L-glutamate(1-) transport, no gene assigned.
- AMP(2-) [peroxisome] + ATP(4-) [cytosol] <-> AMP(2-) [cytosol] + ATP(4-) [peroxisome]. transport, no gene assigned.
- AMP(2-) [cytosol] <-> AMP(2-) [extracellular]. AMP(2-) export, no gene assigned.
- betaine aldehyde [extracellular] <-> betaine aldehyde [cytosol]. betaine aldehyde export, no gene assigned.
- (R,R)-butane-2,3-diol [cytosol] <-> (R,R)-butane-2,3-diol [extracellular]. (R.R)-butane-2.3-diol export, no gene assigned.
- biotinate [extracellular] + H+ [extracellular] <-> biotinate [cytosol] + H+ [cytosol]. biotin export, no gene assigned.
- butyrate [cytosol] + H+ [cytosol] <-> butyrate [extracellular] + H+ [extracellular]. butyrate export, no gene assigned.
- benzyl alcohol [extracellular] <-> benzyl alcohol [cytosol]. benzyl alcohol export, no gene assigned.
- benzoate(1-) [extracellular] <-> benzoate(1-) [cytosol]. benzoate(1-) export, no gene assigned.
- choline [extracellular] <-> choline [cytosol]. choline export, no gene assigned.
- CMP(2-) [extracellular] + H+ [extracellular] <-> CMP(2-) [cytosol] + H+ [cytosol]. CMP(2-) export, no gene assigned.
- CMP(2-) [endoplasmic reticulum] <-> CMP(2-) [cytosol]. CMP(2-) transport, no gene assigned.
- CO2 [extracellular] <-> CO2 [cytosol]. carbon dioxide export, no gene assigned.
- CO2 [cytosol] <-> CO2 [mitochondrion]. carbon dioxide transport, no gene assigned.
- CO2 [nucleus] <-> CO2 [cytosol]. carbon dioxide transport, no gene assigned.
- CO2 [cytosol] <-> CO2 [endoplasmic reticulum]. carbon dioxide transport, no gene assigned.
- coenzyme A(4-) [cytosol] <-> coenzyme A(4-) [endoplasmic reticulum]. coenzyme A(4-) transport, no gene assigned.
- L-carnitine [extracellular] + H+ [extracellular] <-> L-carnitine [cytosol] + H+ [cytosol]. L-carnitine export, no gene assigned.
- cytosine [extracellular] + H+ [extracellular] <-> cytosine [cytosol] + H+ [cytosol]. cytosine export, no gene assigned.
- L-cystathionine dizwitterion [extracellular] <-> L-cystathionine dizwitterion [cytosol]. L-cystathionine dizwitterion export, no gene assigned.
- cytidine [extracellular] + H+ [extracellular] <-> cytidine [cytosol] + H+ [cytosol]. Cytidine export, no gene assigned.
- 2'-deoxyadenosine [extracellular] + H+ [extracellular] <-> 2'-deoxyadenosine [cytosol] + H+ [cytosol]. 2'-deoxyadenosine export, no gene assigned.
- 7,8-diaminonooate cation [extracellular] + H+ [extracellular] <-> 7,8-diaminonooate cation [cytosol] + H+ [cytosol]. 7.8-diaminononanoate cation export, no gene assigned.
- 2'-deoxycytidine [extracellular] + H+ [extracellular] <-> 2'-deoxycytidine [cytosol] + H+ [cytosol]. 2'-deoxycytidine export, no gene assigned.
- 2'-deoxyguanosine [extracellular] + H+ [extracellular] <-> 2'-deoxyguanosine [cytosol] + H+ [cytosol]. 2'-deoxyguanosine export, no gene assigned.
- dihydroxyacetone [cytosol] <-> dihydroxyacetone [extracellular]. Dihydroxyacetone export, no gene assigned.
- H+ [extracellular] + (R)-lactate [extracellular] <-> H+ [cytosol] + (R)-lactate [cytosol]. (R)-lactate export, no gene assigned.
- dTMP(2-) [cytosol] <-> dTMP(2-) [extracellular]. dTMP(2-) export, no gene assigned.
- dTTP(4-) [extracellular] <-> dTTP(4-) [cytosol]. dTTP(4-) export, no gene assigned.
- ethanol [cytosol] <-> ethanol [extracellular]. Ethanol export, no gene assigned.
- iron(2+) [extracellular] + 2 H+ [extracellular] <-> iron(2+) [cytosol] + 2 H+ [cytosol]. iron(2+) export, no gene assigned.
- iron(2+) [cytosol] <-> iron(2+) [mitochondrion]. iron(2+) transport, no gene assigned.
- formate [mitochondrion] <-> formate [cytosol]. Formate transport, no gene assigned.
- 2-trans,6-trans-farnesyl diphosphate(3-) [cytosol] <-> 2-trans,6-trans-farnesyl diphosphate(3-) [mitochondrion]. 2-trans.6-trans-farnesyl diphosphate(3-) transport, no gene assigned.
- 2-trans,6-trans-farnesyl diphosphate(3-) [cytosol] <-> 2-trans,6-trans-farnesyl diphosphate(3-) [endoplasmic reticulum]. 2-trans.6-trans-farnesyl diphosphate(3-) transport, no gene assigned.
- D-fructose [extracellular] + H+ [extracellular] <-> D-fructose [cytosol] + H+ [cytosol]. D-Fructose export, no gene assigned.
- fumarate(2-) [extracellular] + 2 H+ [extracellular] <-> fumarate(2-) [cytosol] + 2 H+ [cytosol]. fumarate(2-) export, no gene assigned.
- D-glucosamine(1+) [extracellular] <-> D-glucosamine(1+) [cytosol]. D-glucosamine(1+) export, no gene assigned.
- glycolaldehyde [extracellular] <-> glycolaldehyde [cytosol]. Glycolaldehyde export, no gene assigned.
- D-gluconate [cytosol] + H+ [cytosol] <-> D-gluconate [extracellular] + H+ [extracellular]. D-gluconate export, no gene assigned.
- alpha-D-glucose [extracellular] <-> alpha-D-glucose [cytosol]. D-glucose export, no gene assigned.
- L-glutamine zwitterion [extracellular] + H+ [extracellular] <-> L-glutamine zwitterion [cytosol] + H+ [cytosol]. L-glutamine zwitterion export, no gene assigned.
- glyoxylate [cytosol] + H+ [cytosol] <-> glyoxylate [extracellular] + H+ [extracellular]. Glyoxylate export, no gene assigned.
- glyoxylate [cytosol] <-> glyoxylate [peroxisome]. Glyoxylate transport, no gene assigned.
- Glycogen [extracellular] <-> Glycogen [cytosol]. glycogen export, no gene assigned.
- D-glycerate [cytosol] <-> D-glycerate [extracellular]. D-glycerate export, no gene assigned.
- glycerol [cytosol] <-> glycerol [extracellular]. Glycerol export, no gene assigned.
- glycerol [cytosol] -> glycerol [mitochondrion]. Glycerol transport, no gene assigned.
- glycine zwitterion [extracellular] + H+ [extracellular] <-> glycine zwitterion [cytosol] + H+ [cytosol]. glycine zwitterion export, no gene assigned.
- glycine zwitterion [cytosol] <-> glycine zwitterion [mitochondrion]. glycine zwitterion transport, no gene assigned.
- glycine zwitterion [cytosol] <-> glycine zwitterion [peroxisome]. glycine zwitterion transport, no gene assigned.
- guanosine [extracellular] + H+ [extracellular] <-> guanosine [cytosol] + H+ [cytosol]. Guanosine export, no gene assigned.
- oxidized glutathione [extracellular] <-> oxidized glutathione [cytosol]. Oxidized glutathione export, no gene assigned.
- oxidized glutathione [cytosol] + 2 reduced glutathione [mitochondrion] <-> oxidized glutathione [mitochondrion] + 2 reduced glutathione [cytosol]. glutathione transport, no gene assigned.
- guanine [extracellular] + H+ [extracellular] <-> guanine [cytosol] + H+ [cytosol]. Guanine export, no gene assigned.
- H2O [extracellular] <-> H2O [cytosol]. water export, no gene assigned.
- H2O [lipid particle] <-> H2O [cytosol]. water transport, no gene assigned.
- H2O [cytosol] <-> H2O [mitochondrion]. water transport, no gene assigned.
- H2O [cytosol] <-> H2O [endoplasmic reticulum]. water transport, no gene assigned.
- H+ [cytosol] + hexanoate [cytosol] <-> H+ [extracellular] + hexanoate [extracellular]. hexanoate export, no gene assigned.
- D-ribulose [extracellular] <-> D-ribulose [cytosol]. D-Ribulose export, no gene assigned.
- (4-hydroxyphenyl)acetate [cytosol] + H+ [cytosol] <-> (4-hydroxyphenyl)acetate [extracellular] + H+ [extracellular]. (4-Hydroxyphenyl)acetate export, no gene assigned.
- H+ [extracellular] + hydroquinone [extracellular] <-> H+ [cytosol] + hydroquinone [cytosol]. Hydroquinone export, no gene assigned.
- H+ [extracellular] + hypoxanthine [extracellular] <-> H+ [cytosol] + hypoxanthine [cytosol]. Hypoxanthine export, no gene assigned.
- indole-3-acetamide [extracellular] <-> Indole-3-acetamide [cytosol]. Indole-3-acetamide export, no gene assigned.
- isoamyl acetate [cytosol] <-> isoamyl acetate [extracellular]. isoamyl acetate export, no gene assigned.
- isoamylol [cytosol] <-> isoamylol [extracellular]. isoamylol export, no gene assigned.
- isobutyl acetate [cytosol] <-> isobutyl acetate [extracellular]. isobutyl acetate export, no gene assigned.
- isobutanol [cytosol] <-> isobutanol [extracellular]. isobutanol export, no gene assigned.
- H+ [cytosol] + isobutyrate [cytosol] <-> H+ [extracellular] + isobutyrate [extracellular]. isobutyrate export, no gene assigned.
- H+ [extracellular] + isocitric acid [extracellular] <-> H+ [cytosol] + isocitric acid [cytosol]. isocitric acid export, no gene assigned.
- indol-3-ylacetaldehyde [cytosol] <-> indol-3-ylacetaldehyde [extracellular]. indol-3-ylacetaldehyde export, no gene assigned.
- L-iditol [extracellular] <-> L-iditol [cytosol]. L-iditol export, no gene assigned.
- H+ [extracellular] + L-isoleucine zwitterion [extracellular] <-> H+ [cytosol] + L-isoleucine zwitterion [cytosol]. L-isoleucine zwitterion export, no gene assigned.
- L-isoleucine zwitterion [mitochondrion] + H+ [cytosol] -> L-isoleucine zwitterion [cytosol] + H+ [mitochondrion]. L-isoleucine zwitterion transport, no gene assigned.
- H+ [cytosol] + indole-3-acetate [cytosol] <-> H+ [extracellular] + indole-3-acetate [extracellular]. Indole-3-acetate export, no gene assigned.
- 3-(indol-3-yl)pyruvate [extracellular] <-> 3-(indol-3-yl)pyruvate [cytosol]. 3-(indol-3-yl)pyruvate export, no gene assigned.
- H+ [extracellular] + inosine [extracellular] <-> H+ [cytosol] + inosine [cytosol]. Inosine export, no gene assigned.
- myo-Inositol [cytosol] <-> myo-inositol [extracellular]. myo-Inositol export, no gene assigned.
- isopentenyl diphosphate [cytosol] <-> isopentenyl diphosphate [mitochondrion]. isopentenyl diphosphate(3-) transport, no gene assigned.
- kynurenate [extracellular] <-> kynurenate [cytosol]. kynurenate export, no gene assigned.
- H+ [extracellular] + L-leucine zwitterion [extracellular] <-> H+ [cytosol] + L-leucine zwitterion [cytosol]. L-leucine zwitterion export, no gene assigned.
- L-leucine zwitterion [mitochondrion] + H+ [mitochondrion] -> L-leucine zwitterion [cytosol] + H+ [cytosol]. L-leucine zwitterion transport, no gene assigned.
- H+ [extracellular] + (S)-lactate [extracellular] <-> H+ [cytosol] + (S)-lactate [cytosol]. (S)-lactate export, no gene assigned.
- (S)-lactate [cytosol] <-> (S)-lactate [mitochondrion]. (S)-lactate transport, no gene assigned.
- maltotriose [extracellular] <-> maltotriose [cytosol]. Maltotriose export, no gene assigned.
- H+ [extracellular] + D-mannose [extracellular] <-> H+ [cytosol] + D-mannose [cytosol]. D-Mannose export, no gene assigned.
- methionol [cytosol] <-> methionol [extracellular]. methionol export, no gene assigned.
- H+ [extracellular] + L-methionine zwitterion [extracellular] <-> H+ [cytosol] + L-methionine zwitterion [cytosol]. L-methionine zwitterion export, no gene assigned.
- H+ [extracellular] + D-mannitol [extracellular] <-> H+ [cytosol] + D-mannitol [cytosol]. D-Mannitol export, no gene assigned.
- 2-methylbutyrate [cytosol] + H+ [cytosol] <-> 2-methylbutyrate [extracellular] + H+ [extracellular]. 2-methylbutyrate export, no gene assigned.
- nitrite [extracellular] <-> nitrite [cytosol]. nitrite export, no gene assigned.
- ammonium [extracellular] <-> ammonium [cytosol]. Ammonium export, no gene assigned.
- ammonium [cytosol] <-> ammonium [mitochondrion]. Ammonium transport, no gene assigned.
- H+ [extracellular] + NMN(-) [extracellular] <-> H+ [cytosol] + NMN(-) [cytosol]. NMN(-) export, no gene assigned.
- NMN(-) [cytosol] <-> NMN(-) [nucleus]. NMN(-) transport, no gene assigned.
- dioxygen [extracellular] <-> dioxygen [cytosol]. dioxygen export, no gene assigned.
- dioxygen [cytosol] <-> dioxygen [mitochondrion]. dioxygen transport, no gene assigned.
- dioxygen [cytosol] <-> dioxygen [endoplasmic reticulum]. dioxygen transport, no gene assigned.

Subsystem: Transport